One subsystem of AGORA 1.03 Mitsuokella multacida DSM 20544, a genome-scale metabolic model of Mitsuokella multacida DSM 20544: 18 reactions and 4 genes.

reaction | equation | compartment | EC | gene rule | PMID
Hydrolysis of L-alanyl-L-aspartate | L-alanyl-L-aspartate + H2O <=> L-alanine + L-aspartate(1-) | cytosol | - | 500635.8.peg.121 or 500635.8.peg.212 or 500635.8.peg.500 or 500635.8.peg.923 | -
Hydrolysis of L-alanyl-L-glutamine | L-alanyl-L-glutamine + H2O <=> L-alanine + L-glutamine | cytosol | - | 500635.8.peg.121 or 500635.8.peg.212 or 500635.8.peg.500 or 500635.8.peg.923 | -
Hydrolysis of L-alanyl-L-glutamate | L-alanyl-L-glutamate + H2O <=> L-alanine + L-glutamate(1-) | cytosol | - | 500635.8.peg.121 or 500635.8.peg.212 or 500635.8.peg.500 or 500635.8.peg.923 | -
Hydrolysis of L-alanylglycine | L-alanylglycine + H2O <=> L-alanine + Glycine | cytosol | - | 500635.8.peg.121 or 500635.8.peg.212 or 500635.8.peg.500 or 500635.8.peg.923 | -
Hydrolysis of L-alanyl-L-histidine | L-alanyl-L-histidine + H2O <=> L-alanine + L-histidine | cytosol | - | 500635.8.peg.121 or 500635.8.peg.212 or 500635.8.peg.500 or 500635.8.peg.923 | -
Hydrolysis of L-alanyl-L-leucine | L-alanyl-L-leucine + H2O <=> L-alanine + L-leucine | cytosol | - | 500635.8.peg.121 or 500635.8.peg.212 or 500635.8.peg.500 or 500635.8.peg.923 | -
Hydrolysis of L-alanyl-L-threonine | L-alanyl-L-threonine + H2O <=> L-alanine + L-threonine | cytosol | - | 500635.8.peg.121 or 500635.8.peg.212 or 500635.8.peg.500 or 500635.8.peg.923 | -
Hydrolysis of L-methionyl-L-alanine | H2O + L-methionyl-L-alanine <=> L-alanine + L-methionine | cytosol | - | 500635.8.peg.121 or 500635.8.peg.212 or 500635.8.peg.500 or 500635.8.peg.923 | -
Hydrolysis of Glycyl-L-methionine | Glycyl-L-methionine + H2O <=> Glycine + L-methionine | cytosol | - | 500635.8.peg.121 or 500635.8.peg.212 or 500635.8.peg.500 or 500635.8.peg.923 | -
Hydrolysis of Glycyl-L-asparagine | Glycyl-L-asparagine + H2O <=> L-asparagine + Glycine | cytosol | - | 500635.8.peg.121 or 500635.8.peg.212 or 500635.8.peg.500 or 500635.8.peg.923 | -
Hydrolysis of Glycyl-L-aspartate | Glycyl-L-aspartate + H2O <=> L-aspartate(1-) + Glycine | cytosol | - | 500635.8.peg.121 or 500635.8.peg.212 or 500635.8.peg.500 or 500635.8.peg.923 | -
Hydrolysis of Glycyl-L-glutamine | Glycyl-L-glutamine + H2O <=> L-glutamine + Glycine | cytosol | - | 500635.8.peg.121 or 500635.8.peg.212 or 500635.8.peg.500 or 500635.8.peg.923 | -
Hydrolysis of Glycyl-L-glutamate | Glycyl-L-glutamate + H2O <=> L-glutamate(1-) + Glycine | cytosol | - | 500635.8.peg.121 or 500635.8.peg.212 or 500635.8.peg.500 or 500635.8.peg.923 | -
Hydrolysis of Glycylleucine | Glycylleucine + H2O <=> Glycine + L-leucine | cytosol | 3.4.11.2 | 500635.8.peg.121 or 500635.8.peg.212 or 500635.8.peg.500 or 500635.8.peg.923 | -
Hydrolysis of Glycylphenylalanine | Glycylphenylalanine + H2O <=> Glycine + L-phenylalanine | cytosol | 3.4.11.2, 3.4.13 | 500635.8.peg.121 or 500635.8.peg.212 or 500635.8.peg.500 or 500635.8.peg.923 | -
Hydrolysis of Prolylglycine | Glycylproline + H2O <=> Glycine + L-proline | cytosol | 3.4.13.18 | 500635.8.peg.121 or 500635.8.peg.212 or 500635.8.peg.500 or 500635.8.peg.923 | -
Hydrolysis of Glycyl-L-tyrosine | Glycyl-L-tyrosine + H2O <=> Glycine + L-tyrosine | cytosol | - | 500635.8.peg.121 or 500635.8.peg.212 or 500635.8.peg.500 or 500635.8.peg.923 | -
Gly-Cys aminopeptidase | Gly-Cys + H2O => L-cysteine + Glycine | cytosol | - | 500635.8.peg.121 or 500635.8.peg.212 or 500635.8.peg.500 or 500635.8.peg.923 | -

Subsystem: Peptide metabolism